Path2Models BMID000000142711: Zeatin biosynthesis
Organism: Lactococcus lactis subsp. cremoris A76
1 reaction and 1 gene.
The model assigns no subsystems; reactions are grouped by the KEGG pathway of their KEGG reaction, so a group may be only a fragment of its pathway. Arrows are two-way because the pipeline did not curate directions.

- Dimethylallyl diphosphate + polynucleotide ⇌ diphosphate(3-) + tRNA containing 6-isopentenyladenosine in the intracellular. delta2-isopentenyl-diphosphate:tRNA isopentenyltransferase (EC 2.5.1.75, 2.5.1.8), encoded by llh_9865.